Fatty acid biosynthesis in Lactiplantibacillus plantarum
Subsystem of Lactobacillus plantarum strain NAB1 (Tjmoutinho/Lactobacillus), a genome-scale metabolic model of Lactiplantibacillus plantarum. It holds 18 reactions and 5 genes.
The model file names no subsystems; reactions are grouped by the subsystem or pathway that their identifiers have in BiGG, VMH, KEGG or MetaCyc, so a group may be only a fragment of its pathway.

1. Dodecanoyl-[acyl-carrier protein]:malonyl-CoA C-acyltransferase(decarboxylating, oxoacyl- and enoyl-reducing), EC 1.3.1.9, 2.3.1.86
   NADH + 2 H+ + (2E)-Dodecenoyl-[acp] -> NAD + Dodecanoyl-ACP  (cytosol)
   Genes: 1590_._226_._peg_._1616

2. dodecanoyl-[acyl-carrier-protein]:malonyl-[acyl-carrier-protein] C-acyltransferase (decarboxylating), EC 2.3.1.179, 2.3.1.180, 2.3.1.41
   Dodecanoyl-ACP + Malonyl-acyl-carrierprotein- -> CO2 + 3-oxotetradecanoyl-acp + ACP  (cytosol)
   Genes: (1590_._226_._peg_._1605 or 1590_._226_._peg_._1994) and 1590_._226_._peg_._1609

3. [Acyl-carrier-protein] acetyltransferase
   CoA + H+ + hexadecanoyl-acp <-> Palmitoyl-CoA + ACP  (cytosol)
   Genes: 1590_._226_._peg_._1607

4. Malonyl-CoA:[acyl-carrier-protein] S-malonyltransferase, EC 2.3.1.39, 2.3.1.85, 2.3.1.86
   H+ + Malonyl-CoA + ACP <-> CoA + Malonyl-acyl-carrierprotein-  (cytosol)
   Genes: 1590_._226_._peg_._1607

5. butyryl-[acyl-carrier protein]:malonyl-[acyl-carrier-protein] C-acyltransferase (decarboxylating), EC 2.3.1.179, 2.3.1.180, 2.3.1.41
   Butyryl-ACP + Malonyl-acyl-carrierprotein- -> CO2 + 3-Oxohexanoyl-[acp] + ACP  (cytosol)
   Genes: (1590_._226_._peg_._1605 or 1590_._226_._peg_._1994) and 1590_._226_._peg_._1609

6. acetyl-CoA:[acyl-carrier-protein] S-acetyltransferase, EC 2.3.1.179, 2.3.1.180, 2.3.1.38
   Acetyl-CoA + ACP <-> CoA + Acetyl-ACP  (cytosol)
   Genes: (1590_._226_._peg_._1605 or 1590_._226_._peg_._1994) and 1590_._226_._peg_._1609

7. Acyl-[acyl-carrier-protein]:malonyl-[acyl-carrier-protein] C-acyltransferase (decarboxylating), EC 2.3.1.179, 2.3.1.180, 2.3.1.41
   Malonyl-acyl-carrierprotein- + Acetyl-ACP -> CO2 + Acetoacetyl-ACP + ACP  (cytosol)
   Genes: (1590_._226_._peg_._1605 or 1590_._226_._peg_._1994) and 1590_._226_._peg_._1609

8. hexanoyl-[acyl-carrier protein]:malonyl-[acyl-carrier-protein] C-acyltransferase (decarboxylating), EC 2.3.1.179, 2.3.1.180, 2.3.1.41
   H+ + Hexanoyl-ACP + Malonyl-acyl-carrierprotein- -> CO2 + 3-oxooctanoyl-acp + ACP  (cytosol)
   Genes: (1590_._226_._peg_._1605 or 1590_._226_._peg_._1994) and 1590_._226_._peg_._1609

9. Decanoyl-[acyl-carrier protein]:malonyl-[acyl-carrier-protein] C-acyltransferase (decarboxylating), EC 2.3.1.179, 2.3.1.180, 2.3.1.41
   Decanoyl-ACP + Malonyl-acyl-carrierprotein- -> CO2 + 3-oxododecanoyl-acp + ACP  (cytosol)
   Genes: (1590_._226_._peg_._1605 or 1590_._226_._peg_._1994) and 1590_._226_._peg_._1609

10. Tetradecanoyl-[acyl-carrier protein]:malonyl-[acyl-carrier-protein] C-acyltransferase (decarboxylating), EC 2.3.1.179, 2.3.1.180, 2.3.1.41
   Myristoyl-ACP + Malonyl-acyl-carrierprotein- -> CO2 + 3-oxohexadecanoyl-acp + ACP  (cytosol)
   Genes: (1590_._226_._peg_._1605 or 1590_._226_._peg_._1994) and 1590_._226_._peg_._1609

11. Octanoyl-[acyl-carrier protein]:malonyl-[acyl-carrier-protein] C-acyltransferase (decarboxylating), EC 2.3.1.179, 2.3.1.180, 2.3.1.41
   Octanoyl-ACP + Malonyl-acyl-carrierprotein- -> CO2 + 3-oxodecanoyl-acp + ACP  (cytosol)
   Genes: (1590_._226_._peg_._1605 or 1590_._226_._peg_._1994) and 1590_._226_._peg_._1609

12. Decanoyl-[acyl-carrier protein]:malonyl-CoA C-acyltransferase(decarboxylating, oxoacyl- and enoyl-reducing), EC 1.3.1.9, 2.3.1.86
   NADH + 2 H+ + (2E)-Decenoyl-[acp] -> NAD + Decanoyl-ACP  (cytosol)
   Genes: 1590_._226_._peg_._1616

13. Butyryl-[acyl-carrier protein]:malonyl-CoA C-acyltransferase(decarboxylating, oxoacyl- and enoyl-reducing), EC 1.3.1.9, 2.3.1.86
   NADH + 2 H+ + But-2-enoyl-[acyl-carrier protein] -> NAD + Butyryl-ACP  (cytosol)
   Genes: 1590_._226_._peg_._1616

14. rxn07579, EC 1.3.1.-, 1.3.1.9
   NADH + H+ + (2E)-Octadecenoyl-[acp] <-> NAD + Stearoyl-[acyl-carrier protein]  (cytosol)
   Genes: 1590_._226_._peg_._1616

15. Octanoyl-[acyl-carrier protein]:malonyl-CoA C-acyltransferase(decarboxylating, oxoacyl- and enoyl-reducing), EC 1.3.1.9, 2.3.1.86
   NADH + H+ + (2E)-Octenoyl-[acp] -> NAD + Octanoyl-ACP  (cytosol)
   Genes: 1590_._226_._peg_._1616

16. Hexadecanoyl-[acyl-carrier protein]:malonyl-CoA C-acyltransferase(decarboxylating, oxoacyl- and enoyl-reducing), EC 1.3.1.9, 2.3.1.86
   NADH + H+ + (2E)-Hexadecenoyl-[acp] -> NAD + hexadecanoyl-acp  (cytosol)
   Genes: 1590_._226_._peg_._1616

17. Tetradecanoyl-[acyl-carrier protein]:malonyl-CoA C-acyltransferase(decarboxylating, oxoacyl- and enoyl-reducing), EC 1.3.1.9, 2.3.1.86
   NADH + 2 H+ + (2E)-Tetradecenoyl-[acp] -> NAD + Myristoyl-ACP  (cytosol)
   Genes: 1590_._226_._peg_._1616

18. Hexanoyl-[acyl-carrier protein]:malonyl-CoA C-acyltransferase(decarboxylating, oxoacyl- and enoyl-reducing), EC 1.3.1.9, 2.3.1.86
   NADH + H+ + (2E)-Hexenoyl-[acp] -> NAD + Hexanoyl-ACP  (cytosol)
   Genes: 1590_._226_._peg_._1616